Others in Escherichia coli P0299917 2
Subsystem of AGORA2 Escherichia coli P0299917 2, a genome-scale metabolic model of Escherichia coli P0299917 2, version 2.01. It holds 4 reactions and 4 genes.

1. Carnityl-CoA dehydratse (CRNCDH), EC 4.2.1.149
   L-Carnitinyl-CoA <-> crotonobetainyl-CoA + H2O  (cytosol)
   Genes: ECP02999172_RS00170
   MetaNetX MNXR20191

2. 2,3-dihydroxybenzoate adenylate synthase (DHBS), EC 2.7.7.58
   2,3-Dihydroxybenzoate + ATP + H+ -> (2,3-Dihydroxybenzoyl)adenylate + Diphosphate  (cytosol)
   Genes: ECP02999172_RS03200
   MetaNetX MNXR1543

3. NADPH protein-disulfide oxidoreductase (PRODTHLOX)
   NADP+ + Protein dithiol <-> H+ + NADPH + Protein disulfide  (cytosol)
   Genes: ECP02999172_RS23520
   MetaNetX MNXR7442

4. Peptide-methionine thioredoxin-disulfide S-oxidoreductase (TRDOXOX)
   H2O + Peptide-L-methionine + Oxidized thioredoxin <-> Peptide-L-methionine (R)-S-oxide + Reduced thioredoxin  (cytosol)
   Genes: ECP02999172_RS10825
   MetaNetX MNXR85179